# Pinene, camphor and geraniol degradation - Salmonella enterica subsp. enterica serovar Typhimurium U288
KEGG pathway setu00907
Organism: Salmonella enterica subsp. enterica serovar Typhimurium U288 (Prokaryotes > Bacteria > Enterobacteria > Salmonella)
The steps and any description are KEGG's general ones. This genome's genes are matched to them by orthology.
Only part of this genome's gene assignments is listed here.
Class: Metabolism > Metabolism of terpenoids and polyketides

[Reactions]
Geraniol => Geranial. Geraniol + NADP+ <=> Geranial + NADPH + H+ (R03581, EC 1.1.1.183). Catalysed by alcohol/geraniol dehydrogenase (NADP+): STU288_22500.
7-Methyl-3-oxo-6-octenoyl-CoA => 5-Methylhex-4-enoyl-CoA. 7-Methyl-3-oxo-6-octenoyl-CoA + CoA <=> 5-Methylhex-4-enoyl-CoA + Acetyl-CoA (R08091, EC 2.3.1.16). Catalysed by acetyl-CoA acyltransferase: fadI (STU288_08330), fadA (STU288_20075).
(2E)-5-Methylhexa-2,4-dienoyl-CoA => 3-Hydroxy-5-methylhex-4-enoyl-CoA. (2E)-5-Methylhexa-2,4-dienoyl-CoA + H2O <=> 3-Hydroxy-5-methylhex-4-enoyl-CoA (R08093, EC 4.2.1.17). Catalysed by 3-hydroxyacyl-CoA dehydrogenase / enoyl-CoA hydratase / 3-hydroxybutyryl-CoA epimerase: fadJ (STU288_08325); 3-hydroxyacyl-CoA dehydrogenase / enoyl-CoA hydratase / 3-hydroxybutyryl-CoA epimerase / enoyl-CoA isomerase: fadB (STU288_20080).
3-Hydroxy-5-methylhex-4-enoyl-CoA => 5-Methyl-3-oxo-4-hexenoyl-CoA. 3-Hydroxy-5-methylhex-4-enoyl-CoA + NAD+ <=> 5-Methyl-3-oxo-4-hexenoyl-CoA + NADH + H+ (R08094, EC 1.1.1.35). Catalysed by 3-hydroxyacyl-CoA dehydrogenase / enoyl-CoA hydratase / 3-hydroxybutyryl-CoA epimerase: fadJ; 3-hydroxyacyl-CoA dehydrogenase / enoyl-CoA hydratase / 3-hydroxybutyryl-CoA epimerase / enoyl-CoA isomerase: fadB.
5-Methyl-3-oxo-4-hexenoyl-CoA => 3-Methylcrotonyl-CoA. 5-Methyl-3-oxo-4-hexenoyl-CoA + CoA <=> 3-Methylcrotonyl-CoA + Acetyl-CoA (R08095, EC 2.3.1.16). Catalysed by acetyl-CoA acyltransferase: fadI, fadA.
cis-2-Methyl-5-isopropylhexa-2,5-dienoyl-CoA => 3-Hydroxy-2,6-dimethyl-5-methylene-heptanoyl-CoA. cis-2-Methyl-5-isopropylhexa-2,5-dienoyl-CoA + H2O <=> 3-Hydroxy-2,6-dimethyl-5-methylene-heptanoyl-CoA (R06411, EC 4.2.1.17). Catalysed by 3-hydroxyacyl-CoA dehydrogenase / enoyl-CoA hydratase / 3-hydroxybutyryl-CoA epimerase: fadJ; 3-hydroxyacyl-CoA dehydrogenase / enoyl-CoA hydratase / 3-hydroxybutyryl-CoA epimerase / enoyl-CoA isomerase: fadB.
trans-2-Methyl-5-isopropylhexa-2,5-dienoyl-CoA => 3-Hydroxy-2,6-dimethyl-5-methylene-heptanoyl-CoA. trans-2-Methyl-5-isopropylhexa-2,5-dienoyl-CoA + H2O <=> 3-Hydroxy-2,6-dimethyl-5-methylene-heptanoyl-CoA (R06412, EC 4.2.1.17). Catalysed by 3-hydroxyacyl-CoA dehydrogenase / enoyl-CoA hydratase / 3-hydroxybutyryl-CoA epimerase: fadJ; 3-hydroxyacyl-CoA dehydrogenase / enoyl-CoA hydratase / 3-hydroxybutyryl-CoA epimerase / enoyl-CoA isomerase: fadB.
Nerol => cis-Citral. Nerol + NADP+ <=> cis-Citral + NADPH + H+ (R08083, EC 1.1.1.183). Catalysed by alcohol/geraniol dehydrogenase (NADP+): STU288_22500.
